Pathway: Biosynthesis of secondary metabolites - Candidatus Kinetoplastidibacterium crithidiae TCC036E (part 2 of 2)
KEGG pathway kct01110
Organism: Candidatus Kinetoplastidibacterium crithidiae TCC036E (Prokaryotes > Bacteria > Betaproteobacteria > Kinetoplastidibacterium)
Genes are placed on KEGG's reference pathway by orthology. The organism may not use every step.

[Further reactions]
- Anthraniloyl-CoA <=> 2-Methylquinolin-4-ol. Anthraniloyl-CoA + 2 Malonyl-CoA <=> 2-Methylquinolin-4-ol + 3 CO2 + 3 CoA (R12049, EC 2.3.1.-). Catalysed by acyl carrier protein: CDEE_0755.
- Indoleglycerol phosphate <=> Indole. Indoleglycerol phosphate <=> Indole + D-Glyceraldehyde 3-phosphate (R02340, EC 4.2.1.20). Catalysed by tryptophan synthase alpha chain: CDEE_0768; tryptophan synthase beta chain: CDEE_0770.
- L-Methionine <=> S-Adenosyl-L-methionine. Orthophosphate + Diphosphate + S-Adenosyl-L-methionine <=> ATP + L-Methionine + H2O (R00177, EC 2.5.1.6). Catalysed by S-adenosylmethionine synthetase: CDEE_0125.
- L-Glutamine <=> Carbamoyl phosphate. 2 ATP + L-Glutamine + HCO3- + H2O <=> 2 ADP + Orthophosphate + L-Glutamate + Carbamoyl phosphate (R00575, EC 6.3.5.5). Catalysed by carbamoyl-phosphate synthase large subunit: CDEE_0370; carbamoyl-phosphate synthase small subunit: CDEE_0369.
- Carbamoyl phosphate <=> L-Citrulline. Carbamoyl phosphate + L-Ornithine <=> Orthophosphate + L-Citrulline (R01398, EC 2.1.3.3). Catalysed by ornithine carbamoyltransferase: CDEE_0623.
- 3-Methyl-2-oxobutanoic acid <=> 2-Dehydropantoate. 5,10-Methylenetetrahydrofolate + 3-Methyl-2-oxobutanoic acid + H2O <=> Tetrahydrofolate + 2-Dehydropantoate (R01226, EC 2.1.2.11). Catalysed by 3-methyl-2-oxobutanoate hydroxymethyltransferase: CDEE_0142.
- (R)-Pantoate + beta-Alanine <=> Pantothenate. ATP + (R)-Pantoate + beta-Alanine <=> AMP + Diphosphate + Pantothenate (R02473, EC 6.3.2.1). Catalysed by pantoate--beta-alanine ligase: CDEE_0061.
- Prephenate <=> L-Arogenate. Oxaloacetate + L-Arogenate <=> L-Aspartate + Prephenate (R01731, EC 2.6.1.57). Catalysed by aromatic-amino-acid transaminase: CDEE_0492.
- L-Arogenate <=> L-Phenylalanine. L-Arogenate <=> L-Phenylalanine + H2O + CO2 (R00691, EC 4.2.1.51). Catalysed by chorismate mutase / prephenate dehydratase: CDEE_0715.
- L-Glutamate + L-Cysteine => gamma-L-Glutamyl-L-cysteine. ATP + L-Glutamate + L-Cysteine <=> ADP + Orthophosphate + gamma-L-Glutamyl-L-cysteine (R00894, EC 6.3.2.2). Catalysed by glutamate---cysteine ligase: CDEE_0280.
- trans,trans-Farnesyl diphosphate <=> di-trans,poly-cis-Undecaprenyl diphosphate. trans,trans-Farnesyl diphosphate + 8 Isopentenyl diphosphate <=> di-trans,poly-cis-Undecaprenyl diphosphate + 8 Diphosphate (R06447, EC 2.5.1.31). Catalysed by undecaprenyl diphosphate synthase: CDEE_0584.
- Acyl-carrier protein + Malonyl-CoA <=> Malonyl-[acyl-carrier protein]. Malonyl-CoA + Acyl-carrier protein <=> CoA + Malonyl-[acyl-carrier protein] (R01626, EC 2.3.1.39). Catalysed by [acyl-carrier-protein] S-malonyltransferase: CDEE_0757.
- Acetyl-CoA <=> Malonyl-CoA. ATP + Acetyl-CoA + HCO3- <=> ADP + Orthophosphate + Malonyl-CoA (R00742, EC 6.4.1.2). Catalysed by acetyl-CoA carboxylase, biotin carboxylase subunit: CDEE_0049; acetyl-CoA carboxylase carboxyl transferase subunit alpha: CDEE_0398; acetyl-CoA carboxylase carboxyl transferase subunit beta: CDEE_0767; acetyl-CoA carboxylase biotin carboxyl carrier protein: CDEE_0050.
- Acetate <=> Acetyl-CoA. ATP + Acetate + CoA <=> AMP + Diphosphate + Acetyl-CoA (R00235, EC 6.2.1.1). Catalysed by acetyl-CoA synthetase: CDEE_0738.
- Malonyl-CoA <=> Dodecanoyl-[acyl-carrier protein]. Malonyl-CoA + Acetyl-CoA <=> Dodecanoyl-[acyl-carrier protein] (R11671). Catalysed by 3-oxoacyl-[acyl-carrier protein] reductase: CDEE_0756; enoyl-[acyl-carrier protein] reductase I: CDEE_0024; [acyl-carrier-protein] S-malonyltransferase: CDEE_0757.
- Pyruvate <=> Phosphoenolpyruvate. ATP + Pyruvate + H2O <=> AMP + Phosphoenolpyruvate + Orthophosphate (R00199, EC 2.7.9.2). Catalysed by pyruvate, water dikinase: CDEE_0596.
- Pyruvate <=> Acetyl-CoA. Pyruvate + CoA + NAD+ <=> Acetyl-CoA + CO2 + NADH + H+ (R00209, EC 1.2.1.104). Catalysed by pyruvate dehydrogenase E1 component: CDEE_0553; dihydrolipoyl dehydrogenase: CDEE_0556, CDEE_0724; pyruvate dehydrogenase E2 component (dihydrolipoyllysine-residue acetyltransferase): CDEE_0554.
- L-Tyrosine <=> 3-(4-Hydroxyphenyl)pyruvate. L-Tyrosine + 2-Oxoglutarate <=> 3-(4-Hydroxyphenyl)pyruvate + L-Glutamate (R00734, EC 2.6.1.57, 2.6.1.9). Catalysed by histidinol-phosphate aminotransferase: CDEE_0235, CDEE_0714; aromatic-amino-acid transaminase: CDEE_0492.
- Dimethylallyl diphosphate <=> tRNA containing 6-isopentenyladenosine. Dimethylallyl diphosphate + tRNA adenine <=> Diphosphate + tRNA containing 6-isopentenyladenosine (R01122, EC 2.5.1.75). Catalysed by tRNA dimethylallyltransferase: CDEE_0875.
- 2-Oxoglutarate <=> Succinyl-CoA. 2-Oxoglutarate + CoA + NAD+ <=> Succinyl-CoA + CO2 + NADH + H+ (R08549, EC 1.2.1.105). Catalysed by 2-oxoglutarate dehydrogenase E1 component: CDEE_0727; dihydrolipoyl dehydrogenase: CDEE_0556, CDEE_0724; 2-oxoglutarate dehydrogenase E2 component (dihydrolipoamide succinyltransferase): CDEE_0726.
- L-Glutamate <=> N-Acetyl-L-glutamate. Acetyl-CoA + L-Glutamate <=> CoA + N-Acetyl-L-glutamate (R00259, EC 2.3.1.1). Catalysed by glutamate N-acetyltransferase / amino-acid N-acetyltransferase: CDEE_0289; amino-acid N-acetyltransferase: CDEE_0432.
- N-Acetyl-L-glutamate <=> N-Acetyl-L-glutamate 5-phosphate. ATP + N-Acetyl-L-glutamate <=> ADP + N-Acetyl-L-glutamate 5-phosphate (R02649, EC 2.7.2.8). Catalysed by acetylglutamate kinase: CDEE_0096.
- Uroporphyrinogen I <=> Coproporphyrinogen I. Uroporphyrinogen I <=> Coproporphyrinogen I + 4 CO2 (R04972, EC 4.1.1.37). Catalysed by uroporphyrinogen decarboxylase: CDEE_0274.
- 3-Phospho-D-glycerate <=> 3-Phospho-D-glyceroyl phosphate. ATP + 3-Phospho-D-glycerate <=> ADP + 3-Phospho-D-glyceroyl phosphate (R01512, EC 2.7.2.3). Catalysed by phosphoglycerate kinase: CDEE_0354.
- L-Serine <=> Pyruvate. L-Serine <=> Pyruvate + Ammonia (R00220, EC 4.3.1.19). Catalysed by threonine dehydratase: CDEE_0080.
- O-Phospho-L-serine <=> 3-Phosphonooxypyruvate. O-Phospho-L-serine + 2-Oxoglutarate <=> 3-Phosphonooxypyruvate + L-Glutamate (R04173, EC 2.6.1.52). Catalysed by phosphoserine aminotransferase: CDEE_0716.
- 2-(2'-Methylthio)ethylmalic acid <=> 3-(2'-Methylthio)ethylmalic acid (R08620, EC 4.2.1.170). Catalysed by 3-isopropylmalate/(R)-2-methylmalate dehydratase large subunit: CDEE_0462.
- 2-Phospho-D-glycerate <=> Phosphoenolpyruvate. 2-Phospho-D-glycerate <=> Phosphoenolpyruvate + H2O (R00658, EC 4.2.1.11). Catalysed by enolase 1/2/3: CDEE_0732.
- 2-Phospho-D-glycerate <=> 3-Phospho-D-glycerate (R01518, EC 5.4.2.11). Catalysed by 2,3-bisphosphoglycerate-dependent phosphoglycerate mutase: CDEE_0068.
- Ammonia <=> L-Glutamine. L-Glutamine + H2O <=> L-Glutamate + Ammonia (R00256, EC 6.3.5.5). Catalysed by carbamoyl-phosphate synthase large subunit: CDEE_0370; carbamoyl-phosphate synthase small subunit: CDEE_0369.
- CDP-diacylglycerol <=> Phosphatidylserine. CDP-diacylglycerol + L-Serine <=> CMP + Phosphatidylserine (R01800, EC 2.7.8.8). Catalysed by CDP-diacylglycerol---serine O-phosphatidyltransferase: CDEE_0816.
- Phosphatidylserine <=> Phosphatidylethanolamine. Phosphatidylserine <=> Phosphatidylethanolamine + CO2 (R02055, EC 4.1.1.65). Catalysed by phosphatidylserine decarboxylase: CDEE_0614.
- Phosphatidate <=> CDP-diacylglycerol. CTP + Phosphatidate <=> Diphosphate + CDP-diacylglycerol (R01799, EC 2.7.7.41). Catalysed by phosphatidate cytidylyltransferase: CDEE_0585.
- Phosphatidate <=> 1-Acyl-sn-glycerol 3-phosphate. Phosphatidate + CoA <=> 1-Acyl-sn-glycerol 3-phosphate + Acyl-CoA (R02241, EC 2.3.1.51). Catalysed by 1-acyl-sn-glycerol-3-phosphate acyltransferase: CDEE_0887.
- ADP <=> ATP. ATP + NDP <=> ADP + Nucleoside triphosphate (R00331, EC 2.7.4.6). Catalysed by nucleoside-diphosphate kinase: CDEE_0672.
- N-Acetyl-L-glutamate 5-semialdehyde <=> N-Acetyl-L-glutamate 5-phosphate. N-Acetyl-L-glutamate 5-semialdehyde + Orthophosphate + NADP+ <=> N-Acetyl-L-glutamate 5-phosphate + NADPH + H+ (R03443, EC 1.2.1.38). Catalysed by N-acetyl-gamma-glutamyl-phosphate reductase: CDEE_0037.
- sn-Glycerol 3-phosphate <=> Glycerone phosphate. sn-Glycerol 3-phosphate + NAD+ <=> Glycerone phosphate + NADH + H+ (R00842, EC 1.1.1.94). Catalysed by glycerol-3-phosphate dehydrogenase (NAD(P)+): CDEE_0072.
- sn-Glycerol 3-phosphate <=> Glycerone phosphate. sn-Glycerol 3-phosphate + NADP+ <=> Glycerone phosphate + NADPH + H+ (R00844, EC 1.1.1.94). Catalysed by glycerol-3-phosphate dehydrogenase (NAD(P)+): CDEE_0072.
- sn-Glycerol 3-phosphate <=> 1-Acyl-sn-glycerol 3-phosphate. Acyl phosphate + sn-Glycerol 3-phosphate <=> 1-Acyl-sn-glycerol 3-phosphate + Orthophosphate (R12241, EC 2.3.1.275). Catalysed by acyl phosphate:glycerol-3-phosphate acyltransferase: CDEE_0513.
- D-Ribulose 5-phosphate <=> D-Xylulose 5-phosphate (R01529, EC 5.1.3.1). Catalysed by ribulose-phosphate 3-epimerase: CDEE_0261.
- D-Fructose 1,6-bisphosphate <=> Glycerone phosphate + D-Glyceraldehyde 3-phosphate (R01068, EC 4.1.2.13). Catalysed by fructose-bisphosphate aldolase, class II: CDEE_0356.
- D-Glyceraldehyde 3-phosphate <=> Glycerone phosphate (R01015, EC 5.3.1.1). Catalysed by triosephosphate isomerase (TIM): CDEE_0812.
- D-Glyceraldehyde 3-phosphate <=> 3-Phospho-D-glyceroyl phosphate. D-Glyceraldehyde 3-phosphate + Orthophosphate + NAD+ <=> 3-Phospho-D-glyceroyl phosphate + NADH + H+ (R01061, EC 1.2.1.12). Catalysed by glyceraldehyde 3-phosphate dehydrogenase (phosphorylating): CDEE_0353.
- D-Glyceraldehyde 3-phosphate + D-Fructose 6-phosphate <=> D-Erythrose 4-phosphate + D-Xylulose 5-phosphate. D-Fructose 6-phosphate + D-Glyceraldehyde 3-phosphate <=> D-Erythrose 4-phosphate + D-Xylulose 5-phosphate (R01067, EC 2.2.1.1). Catalysed by transketolase: CDEE_0352.
- D-Glyceraldehyde 3-phosphate + Sedoheptulose 7-phosphate <=> D-Xylulose 5-phosphate + D-Ribose 5-phosphate. Sedoheptulose 7-phosphate + D-Glyceraldehyde 3-phosphate <=> D-Ribose 5-phosphate + D-Xylulose 5-phosphate (R01641, EC 2.2.1.1). Catalysed by transketolase: CDEE_0352.
- D-Ribose 5-phosphate <=> 5-Phospho-alpha-D-ribose 1-diphosphate. ATP + D-Ribose 5-phosphate <=> AMP + 5-Phospho-alpha-D-ribose 1-diphosphate (R01049, EC 2.7.6.1). Catalysed by ribose-phosphate pyrophosphokinase: CDEE_0321.
- D-Ribose 5-phosphate <=> D-Ribulose 5-phosphate (R01056, EC 5.3.1.6). Catalysed by ribose 5-phosphate isomerase A: CDEE_0429.
- D-Glyceraldehyde 3-phosphate + Sedoheptulose 7-phosphate <=> D-Erythrose 4-phosphate + D-Fructose 6-phosphate. Sedoheptulose 7-phosphate + D-Glyceraldehyde 3-phosphate <=> D-Erythrose 4-phosphate + D-Fructose 6-phosphate (R08575, EC 2.2.1.2). Catalysed by transaldolase: CDEE_0368.
- D-Fructose 6-phosphate <=> D-Fructose 1,6-bisphosphate. D-Fructose 1,6-bisphosphate + H2O <=> D-Fructose 6-phosphate + Orthophosphate (R00762, EC 3.1.3.11). Catalysed by fructose-1,6-bisphosphatase I: CDEE_0639.
- L-2-Aminoadipate <=> 2-Oxoadipate. L-2-Aminoadipate + 2-Oxoglutarate <=> 2-Oxoadipate + L-Glutamate (R01939, EC 2.6.1.39). Catalysed by 2-aminoadipate transaminase: CDEE_0141.
- 2-Oxoadipate <=> Glutaryl-CoA. 2-Oxoadipate + CoA + NAD+ <=> Glutaryl-CoA + CO2 + NADH + H+ (R01933, EC 1.2.1.-). Catalysed by dihydrolipoyl dehydrogenase: CDEE_0556, CDEE_0724; 2-oxoglutarate dehydrogenase E2 component (dihydrolipoamide succinyltransferase): CDEE_0726.
- Indole <=> L-Tryptophan. L-Serine + Indole <=> L-Tryptophan + H2O (R00674, EC 4.2.1.20). Catalysed by tryptophan synthase alpha chain: CDEE_0768; tryptophan synthase beta chain: CDEE_0770.
- L-Arginine <=> Agmatine. L-Arginine <=> Agmatine + CO2 (R00566, EC 4.1.1.19). Catalysed by arginine decarboxylase: CDEE_0314.
- Prephenate <=> 3-(4-Hydroxyphenyl)pyruvate. Prephenate + NAD+ <=> 3-(4-Hydroxyphenyl)pyruvate + CO2 + NADH + H+ (R01728, EC 1.3.1.12). Catalysed by prephenate dehydrogenase: CDEE_0713.
- 1D-myo-Inositol 3-phosphate <=> myo-Inositol. 1D-myo-Inositol 3-phosphate + H2O <=> myo-Inositol + Orthophosphate (R01187, EC 3.1.3.25). Catalysed by myo-inositol-1(or 4)-monophosphatase: CDEE_0337, CDEE_0391.
- Succinate <=> Succinyl-CoA. ATP + Succinate + CoA <=> ADP + Orthophosphate + Succinyl-CoA (R00405, EC 6.2.1.5). Catalysed by succinyl-CoA synthetase alpha subunit: CDEE_0449; succinyl-CoA synthetase beta subunit: CDEE_0448.
- L-Threonine <=> 2-Oxobutanoate. L-Threonine <=> 2-Oxobutanoate + Ammonia (R00996, EC 4.3.1.19). Catalysed by threonine dehydratase: CDEE_0080.
- Fe-coproporphyrin III <=> Coproporphyrin III. Fe-coproporphyrin III + 2 H+ <=> Coproporphyrin III + Fe2+ (R11329, EC 4.99.1.9). Catalysed by protoporphyrin/coproporphyrin ferrochelatase: CDEE_0835.
- Aminofructose 6-phosphate <=> Iminoerythrose 4-phosphate. Aminofructose 6-phosphate + D-Ribose 5-phosphate <=> Iminoerythrose 4-phosphate + Sedoheptulose 7-phosphate (R06590, EC 2.2.1.1). Catalysed by transketolase: CDEE_0352.
- AMP <=> ADP. ATP + AMP <=> 2 ADP (R00127, EC 2.7.4.3). Catalysed by adenylate kinase: CDEE_0535.
- IMP <=> 1-(5'-Phosphoribosyl)-5-formamido-4-imidazolecarboxamide. IMP + H2O <=> 1-(5'-Phosphoribosyl)-5-formamido-4-imidazolecarboxamide (R01127, EC 3.5.4.10). Catalysed by phosphoribosylaminoimidazolecarboxamide formyltransferase / IMP cyclohydrolase: CDEE_0851.
- IMP <=> Xanthosine 5'-phosphate. IMP + NAD+ + H2O <=> Xanthosine 5'-phosphate + NADH + H+ (R01130, EC 1.1.1.205). Catalysed by IMP dehydrogenase: CDEE_0611.
- Xanthosine 5'-phosphate <=> Xanthosine. Xanthosine 5'-phosphate + H2O <=> Xanthosine + Orthophosphate (R02719, EC 3.1.3.5). Catalysed by 5'/3'-nucleotidase: CDEE_0514.
- (S)-Lactate <=> Pyruvate. (S)-Lactate + NAD+ <=> Pyruvate + NADH + H+ (R00703, EC 1.1.1.27). Catalysed by L-lactate dehydrogenase: CDEE_0100.
- Ethanol <=> Acetaldehyde. Ethanol + NAD+ <=> Acetaldehyde + NADH + H+ (R00754, EC 1.1.1.1). Catalysed by alcohol dehydrogenase, propanol-preferring: CDEE_0616.
- 5-Phosphoribosylamine <=> 5-Phospho-alpha-D-ribose 1-diphosphate. 5-Phosphoribosylamine + Diphosphate + L-Glutamate <=> L-Glutamine + 5-Phospho-alpha-D-ribose 1-diphosphate + H2O (R01072, EC 2.4.2.14). Catalysed by amidophosphoribosyltransferase: CDEE_0573.
- Apo-[acyl-carrier protein] <=> Acyl-carrier protein. CoA + Apo-[acyl-carrier protein] <=> Adenosine 3',5'-bisphosphate + Acyl-carrier protein (R01625, EC 2.7.8.7). Catalysed by holo-[acyl-carrier protein] synthase: CDEE_0413.
- N-Acetylornithine <=> N-Acetyl-L-glutamate 5-semialdehyde. N-Acetylornithine + 2-Oxoglutarate <=> N-Acetyl-L-glutamate 5-semialdehyde + L-Glutamate (R02283, EC 2.6.1.11). Catalysed by acetylornithine/N-succinyldiaminopimelate aminotransferase: CDEE_0217.
- 5-Phosphoribosylamine <=> 5'-Phosphoribosylglycinamide. ATP + 5-Phosphoribosylamine + Glycine <=> ADP + Orthophosphate + 5'-Phosphoribosylglycinamide (R04144, EC 6.3.4.13). Catalysed by phosphoribosylamine---glycine ligase: CDEE_0443.
- 5'-Phosphoribosylglycinamide <=> 5'-Phosphoribosyl-N-formylglycinamide. 10-Formyltetrahydrofolate + 5'-Phosphoribosylglycinamide <=> Tetrahydrofolate + 5'-Phosphoribosyl-N-formylglycinamide (R04325, EC 2.1.2.2). Catalysed by phosphoribosylglycinamide formyltransferase 1: CDEE_0480.
- 5'-Phosphoribosyl-N-formylglycinamide <=> 2-(Formamido)-N1-(5'-phosphoribosyl)acetamidine. ATP + 5'-Phosphoribosyl-N-formylglycinamide + L-Glutamine + H2O <=> ADP + Orthophosphate + 2-(Formamido)-N1-(5'-phosphoribosyl)acetamidine + L-Glutamate (R04463, EC 6.3.5.3). Catalysed by phosphoribosylformylglycinamidine synthase: CDEE_0566.
- 2-(Formamido)-N1-(5'-phosphoribosyl)acetamidine <=> Aminoimidazole ribotide. ATP + 2-(Formamido)-N1-(5'-phosphoribosyl)acetamidine <=> ADP + Orthophosphate + Aminoimidazole ribotide (R04208, EC 6.3.3.1). Catalysed by phosphoribosylformylglycinamidine cyclo-ligase: CDEE_0877.
- Aminoimidazole ribotide <=> 5-Carboxyamino-1-(5-phospho-D-ribosyl)imidazole. ATP + Aminoimidazole ribotide + HCO3- <=> ADP + Orthophosphate + 5-Carboxyamino-1-(5-phospho-D-ribosyl)imidazole (R07404, EC 6.3.4.18). Catalysed by 5-(carboxyamino)imidazole ribonucleotide synthase: CDEE_0359.
- 5-Carboxyamino-1-(5-phospho-D-ribosyl)imidazole <=> 1-(5-Phospho-D-ribosyl)-5-amino-4-imidazolecarboxylate (R07405, EC 5.4.99.18). Catalysed by 5-(carboxyamino)imidazole ribonucleotide mutase: CDEE_0358.
- 1-(5-Phospho-D-ribosyl)-5-amino-4-imidazolecarboxylate <=> 1-(5'-Phosphoribosyl)-5-amino-4-(N-succinocarboxamide)-imidazole. ATP + 1-(5-Phospho-D-ribosyl)-5-amino-4-imidazolecarboxylate + L-Aspartate <=> ADP + Orthophosphate + 1-(5'-Phosphoribosyl)-5-amino-4-(N-succinocarboxamide)-imidazole (R04591, EC 6.3.2.6). Catalysed by phosphoribosylaminoimidazole-succinocarboxamide synthase: CDEE_0357.
- 1-(5'-Phosphoribosyl)-5-amino-4-(N-succinocarboxamide)-imidazole <=> 1-(5'-Phosphoribosyl)-5-amino-4-imidazolecarboxamide. 1-(5'-Phosphoribosyl)-5-amino-4-(N-succinocarboxamide)-imidazole <=> Fumarate + 1-(5'-Phosphoribosyl)-5-amino-4-imidazolecarboxamide (R04559, EC 4.3.2.2). Catalysed by adenylosuccinate lyase: CDEE_0628.
- 1-(5'-Phosphoribosyl)-5-amino-4-imidazolecarboxamide <=> 1-(5'-Phosphoribosyl)-5-formamido-4-imidazolecarboxamide. 10-Formyltetrahydrofolate + 1-(5'-Phosphoribosyl)-5-amino-4-imidazolecarboxamide <=> Tetrahydrofolate + 1-(5'-Phosphoribosyl)-5-formamido-4-imidazolecarboxamide (R04560, EC 2.1.2.3). Catalysed by phosphoribosylaminoimidazolecarboxamide formyltransferase / IMP cyclohydrolase: CDEE_0851.
- UDP-glucose <=> D-Glucose 1-phosphate. UTP + D-Glucose 1-phosphate <=> Diphosphate + UDP-glucose (R00289, EC 2.7.7.9). Catalysed by UTP--glucose-1-phosphate uridylyltransferase: CDEE_0847.
- Prephytoene diphosphate <=> all-trans-Phytoene + Diphosphate (R07270, EC 2.5.1.32). Catalysed by 15-cis-phytoene synthase: CDEE_0424.
- Enzyme N6-(dihydrolipoyl)lysine + NAD+ <=> Enzyme N6-(lipoyl)lysine + NADH + H+ (R07618, EC 1.8.1.4). Catalysed by dihydrolipoyl dehydrogenase: CDEE_0556, CDEE_0724.

[Other genes on the map]
- CDEE_0759: glycerol-3-phosphate acyltransferase PlsX [K03621; EC 2.3.1.274]

[Modules complete in this genome]
- Shikimate pathway, phosphoenolpyruvate + erythrose-4P => chorismate (M00022)
- Tryptophan biosynthesis, chorismate => tryptophan (M00023)
- Phenylalanine biosynthesis, chorismate => phenylpyruvate => phenylalanine (M00024)
- Histidine biosynthesis, PRPP => histidine (M00026)
- Heme biosynthesis, plants and bacteria, glutamate => heme (M00121)
- Leucine biosynthesis, 2-oxoisovalerate => 2-oxoisocaproate (M00432)
